One subsystem of AGORA2 Escherichia coli O157 H7 str TW14588, a genome-scale metabolic model of Escherichia coli O157 H7 str TW14588, version 2.01: 126 reactions and 10 genes.

1. 2-methylpropionyl-ACPmalonyl-[acyl-carrier-protein] C-acyltransferase (decarboxylating), EC 2.3.1.41
   2-methylpropionyl-ACP,isobutyryl-ACP + H+ + Malonyl-[acyl-carrier protein] → 4-methyl-3-oxo-pentanoyl-ACP + acyl carrier protein + CO2  (cytosol)
   Genes: (ESCCO14588_RS00920 or ESCCO14588_RS01705) and ESCCO14588_RS01685

2. 4-methyl-3-oxo-pentanoyl-ACPNADP+ oxidoreductase, EC 1.1.1.100
   4-methyl-3-oxo-pentanoyl-ACP + H+ + NADPH ⇌ 4-methyl-3-hydroxy-pentanoyl-ACP + NADP+  (cytosol)
   Genes: ESCCO14588_RS00900 or ESCCO14588_RS01695

3. 3-methylbutanoyl-ACPmalonyl-[acyl-carrier-protein] C-acyltransferase (decarboxylating), EC 2.3.1.41
   3-methylbutanoyl-ACP,isovaleryl-ACP + H+ + Malonyl-[acyl-carrier protein] → 5-methyl-3-oxo-hexanoyl-ACP + acyl carrier protein + CO2  (cytosol)
   Genes: (ESCCO14588_RS01705 or ESCCO14588_RS00920) and ESCCO14588_RS01685

4. 5-methyl-3-oxo-hexanoyl-ACPNADP+ oxidoreductase, EC 1.1.1.100
   5-methyl-3-oxo-hexanoyl-ACP + H+ + NADPH ⇌ 5-methyl-3-hydroxy-hexanoyl-ACP + NADP+  (cytosol)
   Genes: ESCCO14588_RS01695 or ESCCO14588_RS00900

5. 5-methyl-3-hydroxy-hexanoyl-ACP hydro-lyase, EC 4.2.1.59
   5-methyl-3-hydroxy-hexanoyl-ACP → 5-methyl-trans-hex-2-enoyl-ACP + H2O  (cytosol)

6. 5-methyl-trans-hex-2-enoyl-ACPNAD+ oxidoreductase (A-specific), EC 1.3.1.9
   5-methyl-trans-hex-2-enoyl-ACP + H+ + NADH → 5-methyl-hexanoyl-ACP + NAD+  (cytosol)
   Genes: ESCCO14588_RS03580

7. 5-methyl-hexanoyl-ACPmalonyl-[acyl-carrier-protein] C-acyltransferase (decarboxylating), EC 2.3.1.41
   5-methyl-hexanoyl-ACP + H+ + Malonyl-[acyl-carrier protein] → 7-methyl-3-oxo-octanoyl-ACP + acyl carrier protein + CO2  (cytosol)
   Genes: (ESCCO14588_RS00920 or ESCCO14588_RS01705) and ESCCO14588_RS01685

8. 7-methyl-3-oxo-octanoyl-ACPNADP+ oxidoreductase, EC 1.1.1.100
   7-methyl-3-oxo-octanoyl-ACP + H+ + NADPH ⇌ 7-methyl-3-hydroxy-octanoyl-ACP + NADP+  (cytosol)
   Genes: ESCCO14588_RS00900 or ESCCO14588_RS01695

9. 7-methyl-3-hydroxy-octanoyl-ACP hydro-lyase, EC 4.2.1.59
   7-methyl-3-hydroxy-octanoyl-ACP → 7-methyl-trans-oct-2-enoyl-ACP + H2O  (cytosol)

10. 7-methyl-trans-oct-2-enoyl-ACPNAD+ oxidoreductase (A-specific), EC 1.3.1.9
   7-methyl-trans-oct-2-enoyl-ACP + H+ + NADH → 7-methyl-octanoyl-ACP + NAD+  (cytosol)
   Genes: ESCCO14588_RS03580

11. 7-methyl-octanoyl-ACPmalonyl-[acyl-carrier-protein] C-acyltransferase (decarboxylating), EC 2.3.1.41
   7-methyl-octanoyl-ACP + H+ + Malonyl-[acyl-carrier protein] → 9-methyl-3-oxo-decanoyl-ACP + acyl carrier protein + CO2  (cytosol)
   Genes: ESCCO14588_RS01685 and (ESCCO14588_RS01705 or ESCCO14588_RS00920)

12. 9-methyl-3-oxo-decanoyl-ACPNADP+ oxidoreductase, EC 1.1.1.100
   9-methyl-3-oxo-decanoyl-ACP + H+ + NADPH ⇌ 9-methyl-3-hydroxy-decanoyl-ACP + NADP+  (cytosol)
   Genes: ESCCO14588_RS01695 or ESCCO14588_RS00900

13. 9-methyl-3-hydroxy-decanoyl-ACP hydro-lyase, EC 4.2.1.59
   9-methyl-3-hydroxy-decanoyl-ACP → 9-methyl-trans-dec-2-enoyl-ACP + H2O  (cytosol)

14. 9-methyl-trans-dec-2-enoyl-ACPNAD+ oxidoreductase (A-specific), EC 1.3.1.9
   9-methyl-trans-dec-2-enoyl-ACP + H+ + NADH → 9-methyl-decanoyl-ACP + NAD+  (cytosol)
   Genes: ESCCO14588_RS03580

15. 9-methyl-decanoyl-ACPmalonyl-[acyl-carrier-protein] C-acyltransferase (decarboxylating), EC 2.3.1.41
   9-methyl-decanoyl-ACP + H+ + Malonyl-[acyl-carrier protein] → 11-methyl-3-oxo-dodecanoyl-ACP + acyl carrier protein + CO2  (cytosol)
   Genes: (ESCCO14588_RS00920 or ESCCO14588_RS01705) and ESCCO14588_RS01685

16. 11-methyl-3-oxo-dodecanoyl-ACPNADP+ oxidoreductase, EC 1.1.1.100
   11-methyl-3-oxo-dodecanoyl-ACP + H+ + NADPH ⇌ 11-methyl-3-hydroxy-dodecanoyl-ACP + NADP+  (cytosol)
   Genes: ESCCO14588_RS01695 or ESCCO14588_RS00900

17. 11-methyl-3-hydroxy-dodecanoyl-ACP hydro-lyase, EC 4.2.1.59
   11-methyl-3-hydroxy-dodecanoyl-ACP → 11-methyl-trans-dodec-2-enoyl-ACP + H2O  (cytosol)

18. 11-methyl-trans-dodec-2-enoyl-ACPNAD+ oxidoreductase (A-specific), EC 1.3.1.9
   11-methyl-trans-dodec-2-enoyl-ACP + H+ + NADH → 11-methyl-dodecanoyl-ACP + NAD+  (cytosol)
   Genes: ESCCO14588_RS03580

19. 11-methyl-dodecanoyl-ACPmalonyl-[acyl-carrier-protein] C-acyltransferase (decarboxylating), EC 2.3.1.41
   11-methyl-dodecanoyl-ACP + H+ + Malonyl-[acyl-carrier protein] → 13-methyl-3-oxo-tetra-decanoyl-ACP + acyl carrier protein + CO2  (cytosol)
   Genes: (ESCCO14588_RS00920 or ESCCO14588_RS01705) and ESCCO14588_RS01685

20. 13-methyl-3-oxo-tetra-decanoyl-ACPNADP+ oxidoreductase, EC 1.1.1.100
   13-methyl-3-oxo-tetra-decanoyl-ACP + H+ + NADPH ⇌ 13-methyl-3-hydroxy-tetra-decanoyl-ACP + NADP+  (cytosol)
   Genes: ESCCO14588_RS01695 or ESCCO14588_RS00900

21. 13-methyl-3-hydroxy-tetra-decanoyl-ACP hydro-lyase, EC 4.2.1.59
   13-methyl-3-hydroxy-tetra-decanoyl-ACP → 13-methyl-trans-tetra-dec-2-enoyl-ACP + H2O  (cytosol)

22. 13-methyl-trans-tetra-dec-2-enoyl-ACPNAD+ oxidoreductase (A-specific), EC 1.3.1.9
   13-methyl-trans-tetra-dec-2-enoyl-ACP + H+ + NADH → 13-methyl-tetra-decanoyl-ACP + NAD+  (cytosol)
   Genes: ESCCO14588_RS03580

23. 13-methyl-tetra-decanoyl-ACPmalonyl-[acyl-carrier-protein] C-acyltransferase (decarboxylating), EC 2.3.1.41
   13-methyl-tetra-decanoyl-ACP + H+ + Malonyl-[acyl-carrier protein] → 15-methyl-3-oxo-hexa-decanoyl-ACP + acyl carrier protein + CO2  (cytosol)
   Genes: ESCCO14588_RS01685 and (ESCCO14588_RS01705 or ESCCO14588_RS00920)

24. 15-methyl-3-oxo-hexa-decanoyl-ACPNADP+ oxidoreductase, EC 1.1.1.100
   15-methyl-3-oxo-hexa-decanoyl-ACP + H+ + NADPH ⇌ 15-methyl-3-hydroxy-hexa-decanoyl-ACP + NADP+  (cytosol)
   Genes: ESCCO14588_RS00900 or ESCCO14588_RS01695

25. 15-methyl-3-hydroxy-hexa-decanoyl-ACP hydro-lyase, EC 4.2.1.59
   15-methyl-3-hydroxy-hexa-decanoyl-ACP → 15-methyl-trans-hexa-dec-2-enoyl-ACP + H2O  (cytosol)

26. 15-methyl-trans-hexa-dec-2-enoyl-ACPNAD+ oxidoreductase (A-specific), EC 1.3.1.9
   15-methyl-trans-hexa-dec-2-enoyl-ACP + H+ + NADH → 15-methyl-hexa-decanoyl-ACP + NAD+  (cytosol)
   Genes: ESCCO14588_RS03580

27. 4-methyl-3-oxo-hexanoyl-ACPmalonyl-[acyl-carrier-protein] C-acyltransferase (decarboxylating), EC 2.3.1.41
   2-methylbutanoyl-ACP,2-methylbutyryl-ACP + H+ + Malonyl-[acyl-carrier protein] → 4-methyl-3-oxo-hexanoyl-ACP + acyl carrier protein + CO2  (cytosol)
   Genes: ESCCO14588_RS01685 and (ESCCO14588_RS00920 or ESCCO14588_RS01705)

28. 4-methyl-3-oxo-hexanoyl-ACPNADP+ oxidoreductase, EC 1.1.1.100
   4-methyl-3-oxo-hexanoyl-ACP + H+ + NADPH ⇌ 4-methyl-3-hydroxy-hexanoyl-ACP + NADP+  (cytosol)
   Genes: ESCCO14588_RS00900 or ESCCO14588_RS01695

29. 4-methyl-3-hydroxy-hexanoyl-ACP hydro-lyase, EC 4.2.1.59
   4-methyl-3-hydroxy-hexanoyl-ACP → 4-methyl-trans-hex-2-enoyl-ACP + H2O  (cytosol)

30. 4-methyl-trans-hex-2-enoyl-ACPNAD+ oxidoreductase (A-specific), EC 1.3.1.9
   4-methyl-trans-hex-2-enoyl-ACP + H+ + NADH → 4-methyl-hexanoyl-ACP + NAD+  (cytosol)
   Genes: ESCCO14588_RS03580

31. 4-methyl-hexanoyl-ACPmalonyl-[acyl-carrier-protein] C-acyltransferase (decarboxylating), EC 2.3.1.41
   4-methyl-hexanoyl-ACP + H+ + Malonyl-[acyl-carrier protein] → 6-methyl-3-oxo-octanoyl-ACP + acyl carrier protein + CO2  (cytosol)
   Genes: ESCCO14588_RS01685 and (ESCCO14588_RS00920 or ESCCO14588_RS01705)

32. 6-methyl-3-oxo-octanoyl-ACPNADP+ oxidoreductase, EC 1.1.1.100
   6-methyl-3-oxo-octanoyl-ACP + H+ + NADPH ⇌ 6-methyl-3-hydroxy-octanoyl-ACP + NADP+  (cytosol)
   Genes: ESCCO14588_RS00900 or ESCCO14588_RS01695

33. 6-methyl-3-hydroxy-octanoyl-ACP hydro-lyase, EC 4.2.1.59
   6-methyl-3-hydroxy-octanoyl-ACP → 6-methyl-trans-oct-2-enoyl-ACP + H2O  (cytosol)

34. 6-methyl-trans-oct-2-enoyl-ACPNAD+ oxidoreductase (A-specific), EC 1.3.1.9
   6-methyl-trans-oct-2-enoyl-ACP + H+ + NADH → 6-methyl-octanoyl-ACP + NAD+  (cytosol)
   Genes: ESCCO14588_RS03580

35. 6-methyl-octanoyl-ACPmalonyl-[acyl-carrier-protein] C-acyltransferase (decarboxylating), EC 2.3.1.41
   6-methyl-octanoyl-ACP + H+ + Malonyl-[acyl-carrier protein] → 8-methyl-3-oxo-decanoyl-ACP + acyl carrier protein + CO2  (cytosol)
   Genes: ESCCO14588_RS01685 and (ESCCO14588_RS01705 or ESCCO14588_RS00920)

36. 8-methyl-3-oxo-decanoyl-ACPNADP+ oxidoreductase, EC 1.1.1.100
   8-methyl-3-oxo-decanoyl-ACP + H+ + NADPH ⇌ 8-methyl-3-hydroxy-decanoyl-ACP + NADP+  (cytosol)
   Genes: ESCCO14588_RS00900 or ESCCO14588_RS01695

37. 8-methyl-3-hydroxy-decanoyl-ACP hydro-lyase, EC 4.2.1.59
   8-methyl-3-hydroxy-decanoyl-ACP → 8-methyl-trans-dec-2-enoyl-ACP + H2O  (cytosol)

38. 8-methyl-trans-dec-2-enoyl-ACPNAD+ oxidoreductase (A-specific), EC 1.3.1.9
   8-methyl-trans-dec-2-enoyl-ACP + H+ + NADH → 8-methyl-decanoyl-ACP + NAD+  (cytosol)
   Genes: ESCCO14588_RS03580

39. 8-methyl-decanoyl-ACPmalonyl-[acyl-carrier-protein] C-acyltransferase (decarboxylating), EC 2.3.1.41
   8-methyl-decanoyl-ACP + H+ + Malonyl-[acyl-carrier protein] → 10-methyl-3-oxo-dodecanoyl-ACP + acyl carrier protein + CO2  (cytosol)
   Genes: (ESCCO14588_RS01705 or ESCCO14588_RS00920) and ESCCO14588_RS01685

40. 10-methyl-3-oxo-dodecanoyl-ACPNADP+ oxidoreductase, EC 1.1.1.100
   10-methyl-3-oxo-dodecanoyl-ACP + H+ + NADPH ⇌ 10-methyl-3-hydroxy-dodecanoyl-ACP + NADP+  (cytosol)
   Genes: ESCCO14588_RS01695 or ESCCO14588_RS00900

41. 10-methyl-3-hydroxy-dodecanoyl-ACP hydro-lyase, EC 4.2.1.59
   10-methyl-3-hydroxy-dodecanoyl-ACP → 10-methyl-trans-dodec-2-enoyl-ACP + H2O  (cytosol)

42. 10-methyl-trans-dodec-2-enoyl-ACPNAD+ oxidoreductase (A-specific), EC 1.3.1.9
   10-methyl-trans-dodec-2-enoyl-ACP + H+ + NADH → 10-methyl-dodecanoyl-ACP + NAD+  (cytosol)
   Genes: ESCCO14588_RS03580

43. 10-methyl-dodecanoyl-ACPmalonyl-[acyl-carrier-protein] C-acyltransferase (decarboxylating), EC 2.3.1.41
   10-methyl-dodecanoyl-ACP + H+ + Malonyl-[acyl-carrier protein] → 12-methyl-3-oxo-tetra-decanoyl-ACP + acyl carrier protein + CO2  (cytosol)
   Genes: ESCCO14588_RS01685 and (ESCCO14588_RS01705 or ESCCO14588_RS00920)

44. 12-methyl-3-oxo-tetra-decanoyl-ACPNADP+ oxidoreductase, EC 1.1.1.100
   12-methyl-3-oxo-tetra-decanoyl-ACP + H+ + NADPH ⇌ 12-methyl-3-hydroxy-tetra-decanoyl-ACP + NADP+  (cytosol)
   Genes: ESCCO14588_RS01695 or ESCCO14588_RS00900

45. 12-methyl-3-hydroxy-tetra-decanoyl-ACP hydro-lyase, EC 4.2.1.59
   12-methyl-3-hydroxy-tetra-decanoyl-ACP → 12-methyl-trans-tetra-dec-2-enoyl-ACP + H2O  (cytosol)

46. 12-methyl-trans-tetra-dec-2-enoyl-ACPNAD+ oxidoreductase (A-specific), EC 1.3.1.9
   12-methyl-trans-tetra-dec-2-enoyl-ACP + H+ + NADH → 12-methyl-tetra-decanoyl-ACP + NAD+  (cytosol)
   Genes: ESCCO14588_RS03580

47. 12-methyl-tetra-decanoyl-ACPmalonyl-[acyl-carrier-protein] C-acyltransferase (decarboxylating), EC 2.3.1.41
   12-methyl-tetra-decanoyl-ACP + H+ + Malonyl-[acyl-carrier protein] → 14-methyl-3-oxo-hexa-decanoyl-ACP + acyl carrier protein + CO2  (cytosol)
   Genes: ESCCO14588_RS01685 and (ESCCO14588_RS00920 or ESCCO14588_RS01705)

48. 14-methyl-3-oxo-hexa-decanoyl-ACPNADP+ oxidoreductase, EC 1.1.1.100
   14-methyl-3-oxo-hexa-decanoyl-ACP + H+ + NADPH ⇌ 14-methyl-3-hydroxy-hexa-decanoyl-ACP + NADP+  (cytosol)
   Genes: ESCCO14588_RS00900 or ESCCO14588_RS01695

49. 14-methyl-3-hydroxy-hexa-decanoyl-ACP hydro-lyase, EC 4.2.1.59
   14-methyl-3-hydroxy-hexa-decanoyl-ACP → 14-methyl-trans-hexa-dec-2-enoyl-ACP + H2O  (cytosol)

50. 14-methyl-trans-hexa-dec-2-enoyl-ACPNAD+ oxidoreductase (A-specific), EC 1.3.1.9
   14-methyl-trans-hexa-dec-2-enoyl-ACP + H+ + NADH → 14-methyl-hexa-decanoyl-ACP + NAD+  (cytosol)
   Genes: ESCCO14588_RS03580

51. 10-methyl-trans-undec-2-enoyl-ACPNAD+ oxidoreductase (A-specific), EC 1.3.1.9
   10-methyl-trans-undec-2-enoyl-ACP + H+ + NADH → 10-methyl-undecanoyl-ACP + NAD+  (cytosol)
   Genes: ESCCO14588_RS03580

52. 10-methyl-undecanoyl-ACPmalonyl-[acyl-carrier-protein] C-acyltransferase (decarboxylating), EC 2.3.1.41
   10-methyl-undecanoyl-ACP + H+ + Malonyl-[acyl-carrier protein] → 12-methyl-3-oxo-tridecanoyl-ACP + acyl carrier protein + CO2  (cytosol)
   Genes: (ESCCO14588_RS00920 or ESCCO14588_RS01705) and ESCCO14588_RS01685

53. 12-methyl-3-oxo-tridecanoyl-ACPNADP+ oxidoreductase, EC 1.1.1.100
   12-methyl-3-oxo-tridecanoyl-ACP + H+ + NADPH ⇌ 12-methyl-3-hydroxy-tridecanoyl-ACP + NADP+  (cytosol)
   Genes: ESCCO14588_RS00900 or ESCCO14588_RS01695

54. 12-methyl-trans-tridec-2-enoyl-ACPNAD+ oxidoreductase (A-specific), EC 1.3.1.9
   12-methyl-trans-tridec-2-enoyl-ACP + H+ + NADH → 12-methyl-tridecanoyl-ACP + NAD+  (cytosol)
   Genes: ESCCO14588_RS03580

55. 12-methyl-tridecanoyl-ACPmalonyl-[acyl-carrier-protein] C-acyltransferase (decarboxylating), EC 2.3.1.41
   12-methyl-tridecanoyl-ACP + H+ + Malonyl-[acyl-carrier protein] → 14-methyl-3-oxo-pentadecanoyl-ACP + acyl carrier protein + CO2  (cytosol)
   Genes: ESCCO14588_RS01685 and (ESCCO14588_RS00920 or ESCCO14588_RS01705)

56. 14-methyl-3-oxo-pentadecanoyl-ACPNADP+ oxidoreductase, EC 1.1.1.100
   14-methyl-3-oxo-pentadecanoyl-ACP + H+ + NADPH ⇌ 14-methyl-3-hydroxy-pentadecanoyl-ACP + NADP+  (cytosol)
   Genes: ESCCO14588_RS01695 or ESCCO14588_RS00900

57. 14-methyl-trans-pentadec-2-enoyl-ACPNAD+ oxidoreductase (A-specific), EC 1.3.1.9
   14-methyl-trans-pentadec-2-enoyl-ACP + H+ + NADH → 14-methyl-pentadecanoyl-ACP + NAD+  (cytosol)
   Genes: ESCCO14588_RS03580

58. 4-methyl-trans-pent-2-enoyl-ACPNAD+ oxidoreductase (A-specific), EC 1.3.1.9
   4-methyl-trans-pent-2-enoyl-ACP + H+ + NADH → 4-methyl-pentanoyl-ACP + NAD+  (cytosol)
   Genes: ESCCO14588_RS03580

59. 4-methyl-pentanoyl-ACPmalonyl-[acyl-carrier-protein] C-acyltransferase (decarboxylating), EC 2.3.1.41
   4-methyl-pentanoyl-ACP + H+ + Malonyl-[acyl-carrier protein] → 6-methyl-3-oxo-heptanoyl-ACP + acyl carrier protein + CO2  (cytosol)
   Genes: (ESCCO14588_RS00920 or ESCCO14588_RS01705) and ESCCO14588_RS01685

60. 6-methyl-3-oxo-heptanoyl-ACPNADP+ oxidoreductase, EC 1.1.1.100
   6-methyl-3-oxo-heptanoyl-ACP + H+ + NADPH ⇌ 6-methyl-3-hydroxy-heptanoyl-ACP + NADP+  (cytosol)
   Genes: ESCCO14588_RS00900 or ESCCO14588_RS01695

61. 6-methyl-trans-hept-2-enoyl-ACPNAD+ oxidoreductase (A-specific), EC 1.3.1.9
   6-methyl-trans-hept-2-enoyl-ACP + H+ + NADH → 6-methyl-heptanoyl-ACP + NAD+  (cytosol)
   Genes: ESCCO14588_RS03580

62. 6-methyl-heptanoyl-ACPmalonyl-[acyl-carrier-protein] C-acyltransferase (decarboxylating), EC 2.3.1.41
   6-methyl-heptanoyl-ACP + H+ + Malonyl-[acyl-carrier protein] → 8-methyl-3-oxo-nonanoyl-ACP + acyl carrier protein + CO2  (cytosol)
   Genes: (ESCCO14588_RS01705 or ESCCO14588_RS00920) and ESCCO14588_RS01685

63. 8-methyl-3-oxo-nonanoyl-ACPNADP+ oxidoreductase, EC 1.1.1.100
   8-methyl-3-oxo-nonanoyl-ACP + H+ + NADPH ⇌ 8-methyl-3-hydroxy-nonanoyl-ACP + NADP+  (cytosol)
   Genes: ESCCO14588_RS00900 or ESCCO14588_RS01695

64. 8-methyl-trans-non-2-enoyl-ACPNAD+ oxidoreductase (A-specific), EC 1.3.1.9
   8-methyl-trans-non-2-enoyl-ACP + H+ + NADH → 8-methyl-nonanoyl-ACP + NAD+  (cytosol)
   Genes: ESCCO14588_RS03580

65. 8-methyl-nonanoyl-ACPmalonyl-[acyl-carrier-protein] C-acyltransferase (decarboxylating), EC 2.3.1.41
   8-methyl-nonanoyl-ACP + H+ + Malonyl-[acyl-carrier protein] → 10-methyl-3-oxo-undecanoyl-ACP + acyl carrier protein + CO2  (cytosol)
   Genes: (ESCCO14588_RS01705 or ESCCO14588_RS00920) and ESCCO14588_RS01685

66. 10-methyl-3-oxo-undecanoyl-ACPNADP+ oxidoreductase, EC 1.1.1.100
   10-methyl-3-oxo-undecanoyl-ACP + H+ + NADPH ⇌ 10-methyl-3-hydroxy-undecanoyl-ACP + NADP+  (cytosol)
   Genes: ESCCO14588_RS01695 or ESCCO14588_RS00900

67. 3-hydroxyacyl-CoA dehydratase (3-hydroxyisobutyryl-CoA), EC 4.2.1.17
   2-Methylprop-2-enoyl-CoA + H2O → (S)-3-Hydroxyisobutyryl-CoA  (cytosol)
   Genes: ESCCO14588_RS17700 or ESCCO14588_RS09680

68. 2-Methylprop-2-enoyl-CoA (2-Methylbut-2-enoyl-CoA), EC 4.2.1.17
   2-methylcrotonoyl-CoA(4-) + H2O ⇌ (2S,3S)-3-hydroxy-2-methylbutanoyl-CoA(4-)  (cytosol)
   Genes: ESCCO14588_RS17700 or ESCCO14588_RS09680

69. 3-hydroxyacyl-CoA dehydrogenase (2-Methylacetoacetyl-CoA), EC 1.1.1.35
   (2S,3S)-3-hydroxy-2-methylbutanoyl-CoA(4-) + NAD+ ⇌ 2-methylacetoacetyl-CoA(4-) + H+ + NADH  (cytosol)
   Genes: unknown gene and (ESCCO14588_RS09680 or ESCCO14588_RS17700)

70. Fatty-Acid- Coenzyme A Ligase (Tetradecanoate), EC 6.2.1.3
   ATP + CoA + tetradecanoate (n-C14:0) → AMP + Diphosphate + Tetradecanoyl-CoA (n-C14:0CoA)  (cytosol)
   Genes: ESCCO14588_RS06445

71. C160 Fatty Acid Activation, EC 6.2.1.3
   ATP + CoA + Hexadecanoate (n-C16:0) → AMP + Palmitoyl-CoA (n-C16:0CoA) + Diphosphate  (cytosol)
   Genes: ESCCO14588_RS06445

72. Fatty-Acid- Coenzyme A Ligase (Hexadecenoate)
   ATP + CoA + Hexadecenoate (n-C16:1) ⇌ AMP + Hexadecenoyl-CoA (n-C16:1CoA) + Diphosphate  (cytosol)
   Genes: ESCCO14588_RS06445

73. C180 Fatty Acid Activation, EC 6.2.1.3
   ATP + CoA + octadecanoate (n-C18:0) → AMP + Diphosphate + Stearoyl-CoA (n-C18:0CoA)  (cytosol)
   Genes: ESCCO14588_RS06445

74. C181 Fatty Acid Activation, EC 6.2.1.3
   ATP + CoA + octadecenoate (n-C18:1) → AMP + Octadecenoyl-CoA (n-C18:1CoA) + Diphosphate  (cytosol)
   Genes: ESCCO14588_RS06445

75. fatty-acid--CoA ligase (ANTEISO15), EC 6.2.1.3
   ATP + CoA + Fatty acid (Anteiso-C15:0) ⇌ fa4coa,Anteiso-C15:0 CoA Anteisopentadecanoyl-CoA + AMP + Diphosphate  (cytosol)
   Genes: ESCCO14588_RS06445

76. fatty-acid--CoA ligase (ANTEISO17), EC 6.2.1.3
   ATP + CoA + Fatty acid (Anteiso-C17:0) ⇌ fa12coa,Anteiso-C17:0 CoA Anteisoheptadecanoyl-CoA + AMP + Diphosphate  (cytosol)
   Genes: ESCCO14588_RS06445

77. fatty-acid--CoA ligase (ISO14), EC 6.2.1.3
   ATP + CoA + Fatty acid (Iso-C14:0) ⇌ AMP + fa1coa,Iso-C14:0 CoA Isotetradecanoyl-CoA + Diphosphate  (cytosol)
   Genes: ESCCO14588_RS06445

78. fatty-acid--CoA ligase (ISO15), EC 6.2.1.3
   ATP + CoA + Fatty acid (Iso-C15:0) ⇌ AMP + fa3coa,Iso-C15:0 CoA Isopentadecanoyl-CoA + Diphosphate  (cytosol)
   Genes: ESCCO14588_RS06445

79. fatty-acid--CoA ligase (ISO16), EC 6.2.1.3
   ATP + CoA + Fatty acid (iso-C16:0) ⇌ AMP + fa6coa,Iso-C16:0 CoA Isohexadecanoyl-CoA + Diphosphate  (cytosol)
   Genes: ESCCO14588_RS06445

80. fatty-acid--CoA ligase (ISO17), EC 6.2.1.3
   ATP + CoA + Fatty acid (Iso-C17:0) ⇌ AMP + fa11coa, Iso-C17:0 CoA Isoheptadecanoyl-CoA + Diphosphate  (cytosol)
   Genes: ESCCO14588_RS06445

81. 3-hydroxyacyl-CoA dehydrogenase (acetoacetyl-CoA), EC 1.1.1.35
   Acetoacetyl-CoA + H+ + NADH ⇌ (S)-3-hydroxybutanoyl-CoA(4-) + NAD+  (cytosol)
   Genes: unknown gene and (ESCCO14588_RS17700 or ESCCO14588_RS09680)

82. 3-hydroxyacyl-CoA dehydratase (3-hydroxybutanoyl-CoA), EC 4.2.1.17
   (S)-3-hydroxybutanoyl-CoA(4-) ⇌ crotonoyl-CoA(4-) + H2O  (cytosol)
   Genes: ESCCO14588_RS17700 or ESCCO14588_RS09680

83. 3-hydroxyacyl-CoA dehydrogenase (3-oxohexanoyl-CoA), EC 1.1.1.35
   3-Oxohexanoyl-CoA + H+ + NADH ⇌ (S)-3-Hydroxyhexanoyl-CoA + NAD+  (cytosol)
   Genes: (ESCCO14588_RS09680 or ESCCO14588_RS17700) and unknown gene

84. 3-hydroxyacyl-CoA dehydrogenase (3-oxooctanoyl-CoA), EC 1.1.1.35
   3-Oxooctanoyl-CoA + H+ + NADH ⇌ (S)-3-Hydroxyoctanoyl-CoA + NAD+  (cytosol)
   Genes: unknown gene and (ESCCO14588_RS17700 or ESCCO14588_RS09680)

85. 3-hydroxyacyl-CoA dehydratase (3-hydroxyoctanoyl-CoA), EC 4.2.1.17
   (S)-3-Hydroxyoctanoyl-CoA ⇌ H2O + trans-Oct-2-enoyl-CoA  (cytosol)
   Genes: ESCCO14588_RS09680 or ESCCO14588_RS17700

86. 3-hydroxyacyl-CoA dehydrogenase (3-oxodecanoyl-CoA), EC 1.1.1.35
   3-Oxodecanoyl-CoA + H+ + NADH ⇌ (S)-3-Hydroxydecanoyl-CoA + NAD+  (cytosol)
   Genes: unknown gene and (ESCCO14588_RS09680 or ESCCO14588_RS17700)

87. 3-hydroxyacyl-CoA dehydratase (3-hydroxydecanoyl-CoA), EC 4.2.1.17
   (S)-3-Hydroxydecanoyl-CoA ⇌ trans-Dec-2-enoyl-CoA + H2O  (cytosol)
   Genes: ESCCO14588_RS17700 or ESCCO14588_RS09680

88. 3-hydroxyacyl-CoA dehydrogenase (3-oxododecanoyl-CoA), EC 1.1.1.35
   3-Oxododecanoyl-CoA + H+ + NADH ⇌ (S)-3-Hydroxydodecanoyl-CoA + NAD+  (cytosol)
   Genes: (ESCCO14588_RS17700 or ESCCO14588_RS09680) and unknown gene

89. 3-hydroxyacyl-CoA dehydratase (3-hydroxydodecanoyl-CoA), EC 4.2.1.17
   (S)-3-Hydroxydodecanoyl-CoA ⇌ trans-Dodec-2-enoyl-CoA + H2O  (cytosol)
   Genes: ESCCO14588_RS09680 or ESCCO14588_RS17700

90. 3-hydroxyacyl-CoA dehydrogenase (3-oxotetradecanoyl-CoA), EC 1.1.1.35
   3-Oxotetradecanoyl-CoA + H+ + NADH ⇌ (S)-3-Hydroxytetradecanoyl-CoA + NAD+  (cytosol)
   Genes: unknown gene and (ESCCO14588_RS09680 or ESCCO14588_RS17700)

91. 3-hydroxyacyl-CoA dehydratase (3-hydroxytetradecanoyl-CoA), EC 4.2.1.17
   (S)-3-Hydroxytetradecanoyl-CoA ⇌ H2O + trans-Tetradec-2-enoyl-CoA  (cytosol)
   Genes: ESCCO14588_RS17700 or ESCCO14588_RS09680

92. 3-hydroxyacyl-CoA dehydrogenase (3-oxohexadecanoyl-CoA), EC 1.1.1.35
   3-oxopalmitoyl-CoA(4-) + H+ + NADH ⇌ (S)-3-Hydroxyhexadecanoyl-CoA + NAD+  (cytosol)
   Genes: unknown gene and (ESCCO14588_RS17700 or ESCCO14588_RS09680)

93. 3-hydroxyacyl-CoA dehydratase (3-hydroxyhexadecanoyl-CoA), EC 4.2.1.17
   (S)-3-Hydroxyhexadecanoyl-CoA ⇌ H2O + trans-Hexadec-2-enoyl-CoA  (cytosol)
   Genes: ESCCO14588_RS17700 or ESCCO14588_RS09680

94. 3-hydroxyadipyl-CoA dehydrogenase (NADH), EC 1.1.1.35
   (3S)-3-Hydroxyadipyl-CoA + NAD+ → H+ + NADH + 3-Oxoadipyl-CoA  (cytosol)
   Genes: unknown gene and (ESCCO14588_RS17700 or ESCCO14588_RS09680)

95. beta-ketoacyl-ACP synthase, EC 2.3.1.41
   Acetyl-ACP + H+ + Malonyl-[acyl-carrier protein] → acyl carrier protein + Acetoacetyl-ACP + CO2  (cytosol)
   Genes: ((ESCCO14588_RS01705 or ESCCO14588_RS00920) and ESCCO14588_RS01685) or ESCCO14588_RS09600

96. 3-oxoacyl-[acyl-carrier-protein] reductase (n-C4:0), EC 1.1.1.100
   Acetoacetyl-ACP + H+ + NADPH ⇌ (3R)-3-Hydroxyacyl-[acyl-carrier protein] + NADP+  (cytosol)
   Genes: ESCCO14588_RS01695 or ESCCO14588_RS00900

97. 3-hydroxyacyl-[acyl-carrier-protein] dehydratase (n-C4:0), EC 4.2.1.59
   (3R)-3-Hydroxyacyl-[acyl-carrier protein] → But-2-enoyl-[acyl-carrier protein] + H2O  (cytosol)

98. enoyl-[acyl-carrier-protein] reductase (NADH) (n-C4:0), EC 1.3.1.9
   But-2-enoyl-[acyl-carrier protein] + H+ + NADH → Butyryl-ACP (n-C4:0ACP) + NAD+  (cytosol)
   Genes: ESCCO14588_RS03580

99. 3-oxoacyl-[acyl-carrier-protein] synthase (n-C6:0), EC 2.3.1.41
   Butyryl-ACP (n-C4:0ACP) + H+ + Malonyl-[acyl-carrier protein] → 3-Oxohexanoyl-[acyl-carrier protein] + acyl carrier protein + CO2  (cytosol)
   Genes: ((ESCCO14588_RS00920 or ESCCO14588_RS01705) and ESCCO14588_RS01685) or ESCCO14588_RS09600

100. 3-oxoacyl-[acyl-carrier-protein] reductase (n-C6:0), EC 1.1.1.100
   3-Oxohexanoyl-[acyl-carrier protein] + H+ + NADPH ⇌ (R)-3-Hydroxyhexanoyl-[acyl-carrier protein] + NADP+  (cytosol)
   Genes: ESCCO14588_RS00900 or ESCCO14588_RS01695

101. 3-hydroxyacyl-[acyl-carrier-protein] dehydratase (n-C6:0), EC 4.2.1.59
   (R)-3-Hydroxyhexanoyl-[acyl-carrier protein] → H2O + trans-Hex-2-enoyl-[acyl-carrier protein]  (cytosol)

102. enoyl-[acyl-carrier-protein] reductase (NADH) (n-C6:0), EC 1.3.1.9
   H+ + NADH + trans-Hex-2-enoyl-[acyl-carrier protein] → Hexanoyl-ACP (n-C6:0ACP) + NAD+  (cytosol)
   Genes: ESCCO14588_RS03580

103. 3-oxoacyl-[acyl-carrier-protein] synthase (n-C8:0), EC 2.3.1.41
   H+ + Hexanoyl-ACP (n-C6:0ACP) + Malonyl-[acyl-carrier protein] → 3-Oxooctanoyl-[acyl-carrier protein] + acyl carrier protein + CO2  (cytosol)
   Genes: (ESCCO14588_RS01685 and (ESCCO14588_RS00920 or ESCCO14588_RS01705)) or ESCCO14588_RS09600

104. 3-oxoacyl-[acyl-carrier-protein] reductase (n-C8:0), EC 1.1.1.100
   3-Oxooctanoyl-[acyl-carrier protein] + H+ + NADPH ⇌ (R)-3-Hydroxyoctanoyl-[acyl-carrier protein] + NADP+  (cytosol)
   Genes: ESCCO14588_RS00900 or ESCCO14588_RS01695

105. 3-hydroxyacyl-[acyl-carrier-protein] dehydratase (n-C8:0), EC 4.2.1.59
   (R)-3-Hydroxyoctanoyl-[acyl-carrier protein] → H2O + trans-Oct-2-enoyl-[acyl-carrier protein]  (cytosol)

106. enoyl-[acyl-carrier-protein] reductase (NADH) (n-C8:0), EC 1.3.1.9
   H+ + NADH + trans-Oct-2-enoyl-[acyl-carrier protein] → NAD+ + Octanoyl-ACP (n-C8:0ACP)  (cytosol)
   Genes: ESCCO14588_RS03580

107. 3-oxoacyl-[acyl-carrier-protein] synthase (n-C10:0), EC 2.3.1.41
   H+ + Malonyl-[acyl-carrier protein] + Octanoyl-ACP (n-C8:0ACP) → 3-Oxodecanoyl-[acyl-carrier protein] + acyl carrier protein + CO2  (cytosol)
   Genes: (ESCCO14588_RS01685 and (ESCCO14588_RS00920 or ESCCO14588_RS01705)) or ESCCO14588_RS09600

108. 3-oxoacyl-[acyl-carrier-protein] reductase (n-C10:0), EC 1.1.1.100
   3-Oxodecanoyl-[acyl-carrier protein] + H+ + NADPH ⇌ (R)-3-Hydroxydecanoyl-[acyl-carrier protein] + NADP+  (cytosol)
   Genes: ESCCO14588_RS00900 or ESCCO14588_RS01695

109. 3-hydroxyacyl-[acyl-carrier-protein] dehydratase (n-C10:0), EC 4.2.1.59
   (R)-3-Hydroxydecanoyl-[acyl-carrier protein] → H2O + trans-Dec-2-enoyl-[acyl-carrier protein]  (cytosol)

110. enoyl-[acyl-carrier-protein] reductase (NADH) (n-C10:0), EC 1.3.1.9
   H+ + NADH + trans-Dec-2-enoyl-[acyl-carrier protein] → Decanoyl-ACP (n-C10:0ACP) + NAD+  (cytosol)
   Genes: ESCCO14588_RS03580

111. 3-oxoacyl-[acyl-carrier-protein] synthase (n-C12:0), EC 2.3.1.41
   Decanoyl-ACP (n-C10:0ACP) + H+ + Malonyl-[acyl-carrier protein] → 3-Oxododecanoyl-[acyl-carrier protein] + acyl carrier protein + CO2  (cytosol)
   Genes: ((ESCCO14588_RS01705 or ESCCO14588_RS00920) and ESCCO14588_RS01685) or ESCCO14588_RS09600

112. 3-oxoacyl-[acyl-carrier-protein] reductase (n-C12:0), EC 1.1.1.100
   3-Oxododecanoyl-[acyl-carrier protein] + H+ + NADPH ⇌ (R)-3-Hydroxydodecanoyl-[acyl-carrier protein] + NADP+  (cytosol)
   Genes: ESCCO14588_RS01695 or ESCCO14588_RS00900

113. 3-hydroxyacyl-[acyl-carrier-protein] dehydratase (n-C12:0), EC 4.2.1.59
   (R)-3-Hydroxydodecanoyl-[acyl-carrier protein] → H2O + trans-Dodec-2-enoyl-[acyl-carrier protein]  (cytosol)

114. enoyl-[acyl-carrier-protein] reductase (NADH) (n-C12:0), EC 1.3.1.9
   H+ + NADH + trans-Dodec-2-enoyl-[acyl-carrier protein] → Dodecanoyl-ACP (n-C12:0ACP) + NAD+  (cytosol)
   Genes: ESCCO14588_RS03580

115. 3-oxoacyl-[acyl-carrier-protein] synthase (n-C14:0), EC 2.3.1.41
   Dodecanoyl-ACP (n-C12:0ACP) + H+ + Malonyl-[acyl-carrier protein] → 3-Oxotetradecanoyl-[acyl-carrier protein] + acyl carrier protein + CO2  (cytosol)
   Genes: (ESCCO14588_RS01685 and (ESCCO14588_RS00920 or ESCCO14588_RS01705)) or ESCCO14588_RS09600

116. 3-oxoacyl-[acyl-carrier-protein] reductase (n-C14:0), EC 1.1.1.100
   3-Oxotetradecanoyl-[acyl-carrier protein] + H+ + NADPH ⇌ (R)-3-Hydroxytetradecanoyl-[acyl-carrier protein] + NADP+  (cytosol)
   Genes: ESCCO14588_RS00900 or ESCCO14588_RS01695

117. 3-hydroxyacyl-[acyl-carrier-protein] dehydratase (n-C14:0), EC 4.2.1.59
   (R)-3-Hydroxytetradecanoyl-[acyl-carrier protein] → H2O + trans-Tetradec-2-enoyl-[acyl-carrier protein]  (cytosol)

118. enoyl-[acyl-carrier-protein] reductase (NADH) (n-C14:0), EC 1.3.1.9
   H+ + NADH + trans-Tetradec-2-enoyl-[acyl-carrier protein] → Myristoyl-ACP (n-C14:0ACP) + NAD+  (cytosol)
   Genes: ESCCO14588_RS03580

119. 3-oxoacyl-[acyl-carrier-protein] synthase (n-C16:0), EC 2.3.1.41
   H+ + Malonyl-[acyl-carrier protein] + Myristoyl-ACP (n-C14:0ACP) → 3-Oxohexadecanoyl-[acyl-carrier protein] + acyl carrier protein + CO2  (cytosol)
   Genes: ((ESCCO14588_RS01705 or ESCCO14588_RS00920) and ESCCO14588_RS01685) or ESCCO14588_RS09600

120. 3-oxoacyl-[acyl-carrier-protein] reductase (n-C16:0), EC 1.1.1.100
   3-Oxohexadecanoyl-[acyl-carrier protein] + H+ + NADPH ⇌ R-3-hydroxypalmitoyl-[acyl-carrier protein] + NADP+  (cytosol)
   Genes: ESCCO14588_RS01695 or ESCCO14588_RS00900

121. 3-hydroxyacyl-[acyl-carrier-protein] dehydratase (n-C16:0), EC 4.2.1.59
   R-3-hydroxypalmitoyl-[acyl-carrier protein] → H2O + trans-Hexadec-2-enoyl-[acyl-carrier protein]  (cytosol)

122. enoyl-[acyl-carrier-protein] reductase (NADH) (n-C16:0), EC 1.3.1.9
   H+ + NADH + trans-Hexadec-2-enoyl-[acyl-carrier protein] → NAD+ + Palmitoyl-ACP (n-C16:0ACP)  (cytosol)
   Genes: ESCCO14588_RS03580

123. 3-oxoacyl-[acyl-carrier-protein] synthase (n-C18:0), EC 2.3.1.41
   H+ + Malonyl-[acyl-carrier protein] + Palmitoyl-ACP (n-C16:0ACP) → 3-Oxooctadecanoyl-[acyl-carrier protein] + acyl carrier protein + CO2  (cytosol)
   Genes: ESCCO14588_RS01685 and (ESCCO14588_RS00920 or ESCCO14588_RS01705)

124. 3-oxoacyl-[acyl-carrier-protein] reductase (n-C18:0), EC 1.1.1.100
   3-Oxooctadecanoyl-[acyl-carrier protein] + H+ + NADPH ⇌ (R)-3-Hydroxyoctadecanoyl-[acyl-carrier protein] + NADP+  (cytosol)
   Genes: ESCCO14588_RS00900 or ESCCO14588_RS01695

125. 3-hydroxyacyl-[acyl-carrier-protein] dehydratase (n-C18:0), EC 4.2.1.59
   (R)-3-Hydroxyoctadecanoyl-[acyl-carrier protein] → H2O + trans-octadec-2-enoyl-[acyl-carrier protein]  (cytosol)

126. enoyl-[acyl-carrier-protein] reductase (NADH) (n-C18:0), EC 1.3.1.9
   H+ + NADH + trans-octadec-2-enoyl-[acyl-carrier protein] → NAD+ + Octadecanoyl-ACP (n-C18:0ACP)  (cytosol)
   Genes: ESCCO14588_RS03580

Subsystem: Fatty acid synthesis